bin9.mdl (vicru93/Community-scale-metabolic-modelling-in-AD): Arginine and proline metabolism
Organism: an organism or community that the file does not name
17 reactions and 23 genes.
The model file names no subsystems; reactions are grouped by the subsystem or pathway that their identifiers have in BiGG, VMH, KEGG or MetaCyc, so a group may be only a fragment of its pathway.

1. N2-Acetyl-L-ornithine:2-oxoglutarate aminotransferase (rxn01637_c0), EC 2.6.1.11
   2-Oxoglutarate + N-Acetylornithine <-> L-Glutamate + 2-Acetamido-5-oxopentanoate  (cytosol)
   Genes: Bifidobacterium_thermacidophilum.CDS.1014_mRNA and Bifidobacterium_thermacidophilum.CDS.1014

2. ATP:L-glutamate 5-phosphotransferase (rxn00179_c0), EC 2.7.2.11
   ATP + L-Glutamate -> ADP + L-Glutamyl 5-phosphate  (cytosol)
   Genes: Bifidobacterium_thermacidophilum.CDS.876

3. L-glutamate-5-semialdehyde:NADP+ 5-oxidoreductase (phosphorylating) (rxn02373_c0), EC 1.2.1.41
   NADPH + H+ + L-Glutamyl 5-phosphate -> NADP + Phosphate + L-Glutamate5-semialdehyde  (cytosol)
   Genes: Bifidobacterium_thermacidophilum.CDS.1038_mRNA and Bifidobacterium_thermacidophilum.CDS.1038

4. L-glutamate 5-semialdehyde dehydratase (spontaneous) (rxn02374_c0)
   L-Glutamate5-semialdehyde -> H2O + H+ + 1-Pyrroline-5-carboxylate  (cytosol)

5. L-Proline:NADP+ 5-oxidoreductase (rxn00931_c0), EC 1.5.1.2
   NADP + L-Proline <-> NADPH + 2 H+ + 1-Pyrroline-5-carboxylate  (cytosol)
   Genes: Bifidobacterium_thermacidophilum.CDS.1721_mRNA and Bifidobacterium_thermacidophilum.CDS.1721

6. L-Proline:NAD+ 5-oxidoreductase (rxn00929_c0), EC 1.5.1.2
   NAD + L-Proline <-> NADH + 2 H+ + 1-Pyrroline-5-carboxylate  (cytosol)
   Genes: Bifidobacterium_thermacidophilum.CDS.1721_mRNA and Bifidobacterium_thermacidophilum.CDS.1721

7. Acetyl-CoA:L-glutamate N-acetyltransferase (rxn00192_c0), EC 2.3.1.1
   Acetyl-CoA + L-Glutamate -> CoA + H+ + N-Acetyl-L-glutamate  (cytosol)
   Genes: Bifidobacterium_thermacidophilum.CDS.1012 or (Bifidobacterium_thermacidophilum.CDS.1167_mRNA and Bifidobacterium_thermacidophilum.CDS.1167)

8. N2-Acetyl-L-ornithine:L-glutamate N-acetyltransferase (rxn01636_c0), EC 2.3.1.35
   L-Glutamate + N-Acetylornithine <-> Ornithine + N-Acetyl-L-glutamate  (cytosol)
   Genes: Bifidobacterium_thermacidophilum.CDS.1012

9. N2-Acetyl-L-ornithine amidohydrolase (rxn00469_c0), EC 3.5.1.16, 3.5.1.14
   H2O + N-Acetylornithine <-> Acetate + Ornithine  (cytosol)
   Genes: Bifidobacterium_thermacidophilum.CDS.991_mRNA and Bifidobacterium_thermacidophilum.CDS.991

10. N-acetyl-L-citrulline amidohydrolase (rxn15972_c0), EC 3.5.1.16
   H2O + N-Acetyl-L-citrulline <-> Acetate + Citrulline  (cytosol)
   Genes: Bifidobacterium_thermacidophilum.CDS.991_mRNA and Bifidobacterium_thermacidophilum.CDS.991

11. Carbamoyl-phosphate:L-ornithine carbamoyltransferase (rxn01019_c0), EC 2.1.3.3
   Ornithine + Carbamoylphosphate -> Phosphate + H+ + Citrulline  (cytosol)
   Genes: Bifidobacterium_thermacidophilum.CDS.1015 and Bifidobacterium_thermacidophilum.CDS.1015_mRNA

12. L-ornithine carboxy-lyase (putrescine-forming) (rxn00470_c0), EC 4.1.1.17
   Ornithine + H+ -> CO2 + Putrescine  (cytosol)

13. ATP:N-acetyl-L-glutamate 5-phosphotransferase (rxn01917_c0), EC 2.7.2.8
   ATP + N-Acetyl-L-glutamate <-> ADP + n-acetylglutamyl-phosphate  (cytosol)
   Genes: Bifidobacterium_thermacidophilum.CDS.1013 and Bifidobacterium_thermacidophilum.CDS.1013_mRNA

14. N-acetyl-L-glutamate-5-semialdehyde:NADP+ 5-oxidoreductase (phosphrylating) (rxn02465_c0), EC 1.2.1.38
   NADPH + H+ + n-acetylglutamyl-phosphate -> NADP + Phosphate + 2-Acetamido-5-oxopentanoate  (cytosol)
   Genes: Bifidobacterium_thermacidophilum.CDS.1011 and Bifidobacterium_thermacidophilum.CDS.1011_mRNA

15. Urea-1-carboxylate amidohydrolase (rxn00002_c0), EC 3.5.1.54
   H2O + 3 H+ + Allophanate -> 2 CO2 + 2 NH3  (cytosol)
   Genes: Bifidobacterium_thermacidophilum.CDS.1521

16. rxn05129 (rxn05129_c0)
   Phosphocreatine -> Phosphate + Creatinine  (cytosol)

17. Creatinine iminohydrolase (rxn02090_c0), EC 3.5.4.1, 3.5.4.21
   H2O + H+ + Creatinine <-> NH3 + N-Methylhydantoin  (cytosol)
   Genes: Bifidobacterium_thermacidophilum.CDS.572_mRNA and Bifidobacterium_thermacidophilum.CDS.1613_mRNA and Bifidobacterium_thermacidophilum.CDS.1613 and Bifidobacterium_thermacidophilum.CDS.572